Transport in an organism or community that the file does not name (part 2 of 6)
Subsystem of tarmodel_candida (hongzhonglu/AlphaGEM), a genome-scale metabolic model of an organism or community that the file does not name. It holds 1024 reactions and 127 genes.
The model file names no subsystems; reactions are grouped by the subsystem or pathway that their identifiers have in BiGG, VMH, KEGG or MetaCyc, so a group may be only a fragment of its pathway.

reaction | equation | compartment | EC | gene rule | PMID
r_1922: M(IP)2C transport | inositol phosphomannosylinositol phosphoceramide B' (C24) [Golgi apparatus] <=> inositol phosphomannosylinositol phosphoceramide B' (C24) [er] | several | - | - | -
r_1923: M(IP)2C transport | inositol phosphomannosylinositol phosphoceramide C (C24) [Golgi apparatus] <=> inositol phosphomannosylinositol phosphoceramide C (C24) [er] | several | - | - | -
r_1924: M(IP)2C transport | inositol phosphomannosylinositol phosphoceramide D (C24) [Golgi apparatus] <=> inositol phosphomannosylinositol phosphoceramide D (C24) [er] | several | - | - | -
r_1925: M(IP)2C transport | inositol phosphomannosylinositol phosphoceramide A (C26) [Golgi apparatus] <=> inositol phosphomannosylinositol phosphoceramide A (C26) [er] | several | - | - | -
r_1926: M(IP)2C transport | inositol phosphomannosylinositol phosphoceramide B (C26) [Golgi apparatus] <=> inositol phosphomannosylinositol phosphoceramide B (C26) [er] | several | - | - | -
r_1927: M(IP)2C transport | inositol phosphomannosylinositol phosphoceramide B' (C26) [Golgi apparatus] <=> inositol phosphomannosylinositol phosphoceramide B' (C26) [er] | several | - | - | -
r_1928: M(IP)2C transport | inositol phosphomannosylinositol phosphoceramide C (C26) [Golgi apparatus] <=> inositol phosphomannosylinositol phosphoceramide C (C26) [er] | several | - | - | -
r_1929: M(IP)2C transport | inositol phosphomannosylinositol phosphoceramide D (C26) [Golgi apparatus] <=> inositol phosphomannosylinositol phosphoceramide D (C26) [er] | several | - | - | -
r_1937: MIPC transport | mannosylinositol phosphorylceramide A (C24) [Golgi apparatus] <=> mannosylinositol phosphorylceramide A (C24) [er] | several | - | - | -
r_1938: MIPC transport | mannosylinositol phosphorylceramide B (C24) [Golgi apparatus] <=> mannosylinositol phosphorylceramide B (C24) [er] | several | - | - | -
r_1939: MIPC transport | mannosylinositol phosphorylceramide B' (C24) [Golgi apparatus] <=> mannosylinositol phosphorylceramide B' (C24) [er] | several | - | - | -
r_1940: MIPC transport | mannosylinositol phosphorylceramide C (C24) [Golgi apparatus] <=> mannosylinositol phosphorylceramide C (C24) [er] | several | - | - | -
r_1941: MIPC transport | mannosylinositol phosphorylceramide D (C24) [Golgi apparatus] <=> mannosylinositol phosphorylceramide D (C24) [er] | several | - | - | -
r_1942: MIPC transport | mannosylinositol phosphorylceramide A (C26) [Golgi apparatus] <=> mannosylinositol phosphorylceramide A (C26) [er] | several | - | - | -
r_1943: MIPC transport | mannosylinositol phosphorylceramide B (C26) [Golgi apparatus] <=> mannosylinositol phosphorylceramide B (C26) [er] | several | - | - | -
r_1944: MIPC transport | mannosylinositol phosphorylceramide B' (C26) [Golgi apparatus] <=> mannosylinositol phosphorylceramide B' (C26) [er] | several | - | - | -
r_1945: MIPC transport | mannosylinositol phosphorylceramide C (C26) [Golgi apparatus] <=> mannosylinositol phosphorylceramide C (C26) [er] | several | - | - | -
r_1946: MIPC transport | mannosylinositol phosphorylceramide D (C26) [Golgi apparatus] <=> mannosylinositol phosphorylceramide D (C26) [er] | several | - | - | -
r_1966: nicotinamide diffusion | nicotinamide [cytosol] <=> nicotinamide [nucleus] | several | - | - | -
r_1971: NMN transport | NMN [cytosol] <=> NMN [compartment p] | several | - | - | -
r_1995: palmitoyl-CoA transport | palmitoyl-CoA [cytosol] <=> palmitoyl-CoA [er] | several | - | - | -
r_2080: trehalose vacuolar transport | trehalose [cytosol] <=> trehalose [vacuole] | several | - | - | -
r_2136: 14-demethyllanosterol transport | 14-demethyllanosterol [extracellular space] <=> 14-demethyllanosterol [cytosol] | several | - | - | -
r_2139: ergosta-5,7,22,24(28)-tetraen-3beta-ol transport | ergosta-5,7,22,24(28)-tetraen-3beta-ol [extracellular space] <=> ergosta-5,7,22,24(28)-tetraen-3beta-ol [cytosol] | several | - | - | -
r_2219: fatty acyl-CoA transport via ABC system (C12:0) | H2O [cytosol] + ATP [cytosol] + lauroyl-CoA [cytosol] => H+ [cytosol] + phosphate [cytosol] + ADP [cytosol] + lauroyl-CoA [compartment p] | several | - | A0A1D8PFB0 and A0A1D8PRN3 | 17010456
r_2220: fatty acyl-CoA transport via ABC system (C14:0) | H2O [cytosol] + ATP [cytosol] + myristoyl-CoA [cytosol] => H+ [cytosol] + phosphate [cytosol] + ADP [cytosol] + myristoyl-CoA [compartment p] | several | - | A0A1D8PFB0 and A0A1D8PRN3 | 17010456
r_2222: fatty acyl-CoA transport via ABC system (C16:1) | H2O [cytosol] + ATP [cytosol] + palmitoleoyl-CoA(4-) [cytosol] => H+ [cytosol] + phosphate [cytosol] + ADP [cytosol] + palmitoleoyl-CoA(4-) [compartment p] | several | - | A0A1D8PFB0 and A0A1D8PRN3 | 17010456
r_2224: fatty acyl-CoA transport via ABC system (C18:1) | H2O [cytosol] + ATP [cytosol] + oleoyl-CoA [cytosol] => H+ [cytosol] + phosphate [cytosol] + ADP [cytosol] + oleoyl-CoA [compartment p] | several | - | A0A1D8PFB0 and A0A1D8PRN3 | 17010456
r_2229: butyrate (n-C4:0) transport, cytoplasm-peroxisome | butyrate [cytosol] <=> butyrate [compartment p] | several | - | - | -
r_3508: laurate transport, cytoplasm-ER membrane | laurate [cytosol] <=> laurate [erm] | several | - | - | -
r_3681: laurate transport, ER membrane-lipid particle | laurate [erm] <=> laurate [lp] | several | - | - | -
r_3509: myristate transport, cytoplasm-ER membrane | myristate [cytosol] <=> myristate [erm] | several | - | - | -
r_3682: myristate transport, ER membrane-lipid particle | myristate [erm] <=> myristate [lp] | several | - | - | -
r_3514: malonyl-CoA transport, cytoplasm-ER membrane | malonyl-CoA [cytosol] <=> malonyl-CoA [erm] | several | - | - | -
r_3515: lauroyl-CoA transport, cytoplasm-ER membrane | lauroyl-CoA [cytosol] <=> lauroyl-CoA [erm] | several | - | - | -
r_3516: myristoyl-CoA transport, cytoplasm-ER membrane | myristoyl-CoA [cytosol] <=> myristoyl-CoA [erm] | several | - | - | -
r_3517: palmitoyl-CoA transport, cytoplasm-ER membrane | palmitoyl-CoA [cytosol] <=> palmitoyl-CoA [erm] | several | - | - | -
r_3518: palmitoleoyl-CoA transport, cytoplasm-ER membrane | palmitoleoyl-CoA(4-) [cytosol] <=> palmitoleoyl-CoA(4-) [erm] | several | - | - | -
r_3519: stearoyl-CoA transport, cytoplasm-ER membrane | stearoyl-CoA [cytosol] <=> stearoyl-CoA [erm] | several | - | - | -
r_3520: oleoyl-CoA transport, cytoplasm-ER membrane | oleoyl-CoA [cytosol] <=> oleoyl-CoA [erm] | several | - | - | -
r_3525: H+ transport, cytoplasm-ER membrane | H+ [cytosol] <=> H+ [erm] | several | - | - | -
r_3526: H2O transport, cytoplasm-ER membrane | H2O [cytosol] <=> H2O [erm] | several | - | Q5A1Z4 | -
r_3527: CO2 transport, cytoplasm-ER membrane | CO2 [cytosol] <=> CO2 [erm] | several | - | - | -
r_3528: coenzyme A transport, cytoplasm-ER membrane | CoA [cytosol] <=> CoA [erm] | several | - | - | -
r_3529: NADPH transport, cytoplasm-ER membrane | NADPH [cytosol] <=> NADPH [erm] | several | - | - | -
r_3531: O2 transport, cytoplasm-ER membrane | oxygen [cytosol] <=> oxygen [erm] | several | - | - | -
r_3532: NADH transport, cytoplasm-ER membrane | NADH [cytosol] <=> NADH [erm] | several | - | - | -
r_3533: NAD transport, cytoplasm-ER membrane | NAD [cytosol] <=> NAD [erm] | several | - | - | -
r_3534: glycerol 3-phosphate transport, cytoplasm-ER membrane | glycerol 3-phosphate [cytosol] <=> glycerol 3-phosphate [erm] | several | - | - | -
r_3535: dihydroxyacetone phosphate transport, cytoplasm-ER membrane | dihydroxyacetone phosphate [cytosol] <=> dihydroxyacetone phosphate [erm] | several | - | - | -
r_3536: diphosphate transport, cytoplasm-ER membrane | diphosphate [cytosol] <=> diphosphate [erm] | several | - | - | -
r_3537: phosphate transport, cytoplasm-ER membrane | phosphate [cytosol] <=> phosphate [erm] | several | - | - | -
r_3538: CTP transport, cytoplasm-ER membrane | CTP [cytosol] <=> CTP [erm] | several | - | - | -
r_3539: CDP transport, cytoplasm-ER membrane | CDP [cytosol] <=> CDP [erm] | several | - | - | -
r_3540: CMP transport, cytoplasm-ER membrane | CMP [cytosol] <=> CMP [erm] | several | - | - | -
r_3541: CDP-ethanolamine transport, cytoplasm-ER membrane | CDP-ethanolamine [cytosol] <=> CDP-ethanolamine [erm] | several | - | - | -
r_3542: CDP-choline transport, cytoplasm-ER membrane | CDP-choline [cytosol] <=> CDP-choline [erm] | several | - | - | -
r_3543: ATP transport, cytoplasm-ER membrane | ATP [cytosol] <=> ATP [erm] | several | - | - | -
r_3544: AMP transport, cytoplasm-ER membrane | AMP [cytosol] <=> AMP [erm] | several | - | - | -
r_3547: S-adenosyl-L-methionine transport, cytoplasm-ER membrane | S-adenosyl-L-methionine [cytosol] <=> S-adenosyl-L-methionine [erm] | several | - | - | -
r_3548: S-adenosyl-L-homocysteine transport, cytoplasm-ER membrane | S-adenosyl-L-homocysteine [cytosol] <=> S-adenosyl-L-homocysteine [erm] | several | - | - | -
r_3549: episterol transport, cytoplasm-ER membrane | episterol [cytosol] <=> episterol [erm] | several | - | - | -
r_3717: episterol transport, ER membrane-lipid particle | episterol [erm] <=> episterol [lp] | several | - | - | -
r_3551: lanosterol transport, cytoplasm-ER membrane | lanosterol [cytosol] <=> lanosterol [erm] | several | - | - | -
r_3719: lanosterol transport, ER membrane-lipid particle | lanosterol [erm] <=> lanosterol [lp] | several | - | - | -
r_3562: 1-phosphatidyl-1D-myo-inositol (1-16:0, 2-16:1) transport, cytoplasm-ER membrane | 1-phosphatidyl-1D-myo-inositol (1-16:0, 2-16:1) [cytosol] <=> 1-phosphatidyl-1D-myo-inositol (1-16:0, 2-16:1) [erm] | several | - | - | -
r_3805: 1-phosphatidyl-1D-myo-inositol (1-16:0, 2-16:1) transport, ER membrane-Golgi membrane | 1-phosphatidyl-1D-myo-inositol (1-16:0, 2-16:1) [erm] <=> 1-phosphatidyl-1D-myo-inositol (1-16:0, 2-16:1) [gm] | several | - | - | -
r_3428: IPC synthase (PI (1-16:0, 2-16:1) ceramide-1 (C24)) | ceramide-1 (C24) [Golgi apparatus] + 1-phosphatidyl-1D-myo-inositol (1-16:0, 2-16:1) [gm] => inositol-P-ceramide A (C24) [Golgi apparatus] + diglyceride (1-16:0, 2-16:1) [gm] | several | 2.-.-.- | A0A1D8PEZ7 and O13332 | 18296751, 9092515
r_1453: inositol-P-ceramide A (C24) [Golgi] SLIME rxn | inositol-P-ceramide A (C24) [Golgi apparatus] => 0.894264 inositol-P-ceramide backbone [Golgi apparatus] + 0.284483 C18:0 chain [cytosol] + 0.368644 C24:0 chain [cytosol] | several | - | - | -
r_1851: IPC transport | inositol-P-ceramide A (C24) [Golgi apparatus] <=> inositol-P-ceramide A (C24) [er] | several | - | - | -
r_3436: IPC synthase (PI (1-16:0, 2-16:1) ceramide-1 (C26)) | ceramide-1 (C26) [Golgi apparatus] + 1-phosphatidyl-1D-myo-inositol (1-16:0, 2-16:1) [gm] => inositol-P-ceramide A (C26) [Golgi apparatus] + diglyceride (1-16:0, 2-16:1) [gm] | several | 2.-.-.- | A0A1D8PEZ7 and O13332 | 18296751, 9092515
r_1454: inositol-P-ceramide A (C26) [Golgi] SLIME rxn | inositol-P-ceramide A (C26) [Golgi apparatus] => 0.922318 inositol-P-ceramide backbone [Golgi apparatus] + 0.284483 C18:0 chain [cytosol] + 0.396698 C26:0 chain [cytosol] | several | - | - | -
r_1856: IPC transport | inositol-P-ceramide A (C26) [Golgi apparatus] <=> inositol-P-ceramide A (C26) [er] | several | - | - | -
r_3460: IPC synthase (PI (1-16:0, 2-16:1) ceramide-2 (C24)) | ceramide-2 (C24) [Golgi apparatus] + 1-phosphatidyl-1D-myo-inositol (1-16:0, 2-16:1) [gm] => inositol-P-ceramide B (C24) [Golgi apparatus] + diglyceride (1-16:0, 2-16:1) [gm] | several | 2.-.-.- | A0A1D8PEZ7 and O13332 | 18296751, 9092515
r_1455: inositol-P-ceramide B (C24) [Golgi] SLIME rxn | inositol-P-ceramide B (C24) [Golgi apparatus] => 0.910264 inositol-P-ceramide backbone [Golgi apparatus] + 0.284483 C18:0 chain [cytosol] + 0.368644 C24:0 chain [cytosol] | several | - | - | -
r_1852: IPC transport | inositol-P-ceramide B (C24) [Golgi apparatus] <=> inositol-P-ceramide B (C24) [er] | several | - | - | -
r_3468: IPC synthase (PI (1-16:0, 2-16:1) ceramide-2 (C26)) | ceramide-2 (C26) [Golgi apparatus] + 1-phosphatidyl-1D-myo-inositol (1-16:0, 2-16:1) [gm] => inositol-P-ceramide B (C26) [Golgi apparatus] + diglyceride (1-16:0, 2-16:1) [gm] | several | 2.-.-.- | A0A1D8PEZ7 and O13332 | 18296751, 9092515
r_1456: inositol-P-ceramide B (C26) [Golgi] SLIME rxn | inositol-P-ceramide B (C26) [Golgi apparatus] => 0.938317 inositol-P-ceramide backbone [Golgi apparatus] + 0.284483 C18:0 chain [cytosol] + 0.396698 C26:0 chain [cytosol] | several | - | - | -
r_1857: IPC transport | inositol-P-ceramide B (C26) [Golgi apparatus] <=> inositol-P-ceramide B (C26) [er] | several | - | - | -
r_3492: IPC synthase (PI (1-16:0, 2-16:1) ceramide-4 (C24)) | ceramide-4 (C24) [Golgi apparatus] + 1-phosphatidyl-1D-myo-inositol (1-16:0, 2-16:1) [gm] => inositol-P-ceramide D (C24) [Golgi apparatus] + diglyceride (1-16:0, 2-16:1) [gm] | several | 2.-.-.- | A0A1D8PEZ7 and O13332 | 18296751, 9092515
r_1457: inositol-P-ceramide D (C24) [Golgi] SLIME rxn | inositol-P-ceramide D (C24) [Golgi apparatus] => 0.942262 inositol-P-ceramide backbone [Golgi apparatus] + 0.284483 C18:0 chain [cytosol] + 0.368644 C24:0 chain [cytosol] | several | - | - | -
r_1855: IPC transport | inositol-P-ceramide D (C24) [Golgi apparatus] <=> inositol-P-ceramide D (C24) [er] | several | - | - | -
r_3500: IPC synthase (PI (1-16:0, 2-16:1) ceramide-4 (C26)) | ceramide-4 (C26) [Golgi apparatus] + 1-phosphatidyl-1D-myo-inositol (1-16:0, 2-16:1) [gm] => inositol-P-ceramide D (C26) [Golgi apparatus] + diglyceride (1-16:0, 2-16:1) [gm] | several | 2.-.-.- | A0A1D8PEZ7 and O13332 | 18296751, 9092515
r_1458: inositol-P-ceramide D (C26) [Golgi] SLIME rxn | inositol-P-ceramide D (C26) [Golgi apparatus] => 0.970316 inositol-P-ceramide backbone [Golgi apparatus] + 0.284483 C18:0 chain [cytosol] + 0.396698 C26:0 chain [cytosol] | several | - | - | -
r_1860: IPC transport | inositol-P-ceramide D (C26) [Golgi apparatus] <=> inositol-P-ceramide D (C26) [er] | several | - | - | -
r_3837: 1-phosphatidyl-1D-myo-inositol (1-16:0, 2-16:1) transport, ER membrane-vacuolar membrane | 1-phosphatidyl-1D-myo-inositol (1-16:0, 2-16:1) [erm] <=> 1-phosphatidyl-1D-myo-inositol (1-16:0, 2-16:1) [vm] | several | - | - | -
r_3869: 1-phosphatidyl-1D-myo-inositol (1-16:0, 2-16:1) transport, ER membrane-cell envelope | 1-phosphatidyl-1D-myo-inositol (1-16:0, 2-16:1) [erm] <=> 1-phosphatidyl-1D-myo-inositol (1-16:0, 2-16:1) [ce] | several | - | - | -
r_3929: 1-phosphatidyl-1D-myo-inositol (1-16:0, 2-16:1) transport, ER membrane-nucleus | 1-phosphatidyl-1D-myo-inositol (1-16:0, 2-16:1) [erm] <=> 1-phosphatidyl-1D-myo-inositol (1-16:0, 2-16:1) [nucleus] | several | - | - | -
r_3563: 1-phosphatidyl-1D-myo-inositol (1-16:1, 2-16:1) transport, cytoplasm-ER membrane | 1-phosphatidyl-1D-myo-inositol (1-16:1, 2-16:1) [cytosol] <=> 1-phosphatidyl-1D-myo-inositol (1-16:1, 2-16:1) [erm] | several | - | - | -
r_3806: 1-phosphatidyl-1D-myo-inositol (1-16:1, 2-16:1) transport, ER membrane-Golgi membrane | 1-phosphatidyl-1D-myo-inositol (1-16:1, 2-16:1) [erm] <=> 1-phosphatidyl-1D-myo-inositol (1-16:1, 2-16:1) [gm] | several | - | - | -
r_3429: IPC synthase (PI (1-16:1, 2-16:1) ceramide-1 (C24)) | ceramide-1 (C24) [Golgi apparatus] + 1-phosphatidyl-1D-myo-inositol (1-16:1, 2-16:1) [gm] => inositol-P-ceramide A (C24) [Golgi apparatus] + diglyceride (1-16:1, 2-16:1) [gm] | several | 2.-.-.- | A0A1D8PEZ7 and O13332 | 18296751, 9092515
r_3437: IPC synthase (PI (1-16:1, 2-16:1) ceramide-1 (C26)) | ceramide-1 (C26) [Golgi apparatus] + 1-phosphatidyl-1D-myo-inositol (1-16:1, 2-16:1) [gm] => inositol-P-ceramide A (C26) [Golgi apparatus] + diglyceride (1-16:1, 2-16:1) [gm] | several | 2.-.-.- | A0A1D8PEZ7 and O13332 | 18296751, 9092515
r_3461: IPC synthase (PI (1-16:1, 2-16:1) ceramide-2 (C24)) | ceramide-2 (C24) [Golgi apparatus] + 1-phosphatidyl-1D-myo-inositol (1-16:1, 2-16:1) [gm] => inositol-P-ceramide B (C24) [Golgi apparatus] + diglyceride (1-16:1, 2-16:1) [gm] | several | 2.-.-.- | A0A1D8PEZ7 and O13332 | 18296751, 9092515
r_3469: IPC synthase (PI (1-16:1, 2-16:1) ceramide-2 (C26)) | ceramide-2 (C26) [Golgi apparatus] + 1-phosphatidyl-1D-myo-inositol (1-16:1, 2-16:1) [gm] => inositol-P-ceramide B (C26) [Golgi apparatus] + diglyceride (1-16:1, 2-16:1) [gm] | several | 2.-.-.- | A0A1D8PEZ7 and O13332 | 18296751, 9092515
r_3493: IPC synthase (PI (1-16:1, 2-16:1) ceramide-4 (C24)) | ceramide-4 (C24) [Golgi apparatus] + 1-phosphatidyl-1D-myo-inositol (1-16:1, 2-16:1) [gm] => inositol-P-ceramide D (C24) [Golgi apparatus] + diglyceride (1-16:1, 2-16:1) [gm] | several | 2.-.-.- | A0A1D8PEZ7 and O13332 | 18296751, 9092515
r_3501: IPC synthase (PI (1-16:1, 2-16:1) ceramide-4 (C26)) | ceramide-4 (C26) [Golgi apparatus] + 1-phosphatidyl-1D-myo-inositol (1-16:1, 2-16:1) [gm] => inositol-P-ceramide D (C26) [Golgi apparatus] + diglyceride (1-16:1, 2-16:1) [gm] | several | 2.-.-.- | A0A1D8PEZ7 and O13332 | 18296751, 9092515
r_3838: 1-phosphatidyl-1D-myo-inositol (1-16:1, 2-16:1) transport, ER membrane-vacuolar membrane | 1-phosphatidyl-1D-myo-inositol (1-16:1, 2-16:1) [erm] <=> 1-phosphatidyl-1D-myo-inositol (1-16:1, 2-16:1) [vm] | several | - | - | -
r_3870: 1-phosphatidyl-1D-myo-inositol (1-16:1, 2-16:1) transport, ER membrane-cell envelope | 1-phosphatidyl-1D-myo-inositol (1-16:1, 2-16:1) [erm] <=> 1-phosphatidyl-1D-myo-inositol (1-16:1, 2-16:1) [ce] | several | - | - | -
r_3930: 1-phosphatidyl-1D-myo-inositol (1-16:1, 2-16:1) transport, ER membrane-nucleus | 1-phosphatidyl-1D-myo-inositol (1-16:1, 2-16:1) [erm] <=> 1-phosphatidyl-1D-myo-inositol (1-16:1, 2-16:1) [nucleus] | several | - | - | -
r_3564: 1-phosphatidyl-1D-myo-inositol (1-18:0, 2-16:1) transport, cytoplasm-ER membrane | 1-phosphatidyl-1D-myo-inositol (1-18:0, 2-16:1) [cytosol] <=> 1-phosphatidyl-1D-myo-inositol (1-18:0, 2-16:1) [erm] | several | - | - | -
r_3807: 1-phosphatidyl-1D-myo-inositol (1-18:0, 2-16:1) transport, ER membrane-Golgi membrane | 1-phosphatidyl-1D-myo-inositol (1-18:0, 2-16:1) [erm] <=> 1-phosphatidyl-1D-myo-inositol (1-18:0, 2-16:1) [gm] | several | - | - | -
r_3430: IPC synthase (PI (1-18:0, 2-16:1) ceramide-1 (C24)) | ceramide-1 (C24) [Golgi apparatus] + 1-phosphatidyl-1D-myo-inositol (1-18:0, 2-16:1) [gm] => inositol-P-ceramide A (C24) [Golgi apparatus] + diglyceride (1-18:0, 2-16:1) [gm] | several | 2.-.-.- | A0A1D8PEZ7 and O13332 | 18296751, 9092515
r_3438: IPC synthase (PI (1-18:0, 2-16:1) ceramide-1 (C26)) | ceramide-1 (C26) [Golgi apparatus] + 1-phosphatidyl-1D-myo-inositol (1-18:0, 2-16:1) [gm] => inositol-P-ceramide A (C26) [Golgi apparatus] + diglyceride (1-18:0, 2-16:1) [gm] | several | 2.-.-.- | A0A1D8PEZ7 and O13332 | 18296751, 9092515
r_3462: IPC synthase (PI (1-18:0, 2-16:1) ceramide-2 (C24)) | ceramide-2 (C24) [Golgi apparatus] + 1-phosphatidyl-1D-myo-inositol (1-18:0, 2-16:1) [gm] => inositol-P-ceramide B (C24) [Golgi apparatus] + diglyceride (1-18:0, 2-16:1) [gm] | several | 2.-.-.- | A0A1D8PEZ7 and O13332 | 18296751, 9092515
r_3470: IPC synthase (PI (1-18:0, 2-16:1) ceramide-2 (C26)) | ceramide-2 (C26) [Golgi apparatus] + 1-phosphatidyl-1D-myo-inositol (1-18:0, 2-16:1) [gm] => inositol-P-ceramide B (C26) [Golgi apparatus] + diglyceride (1-18:0, 2-16:1) [gm] | several | 2.-.-.- | A0A1D8PEZ7 and O13332 | 18296751, 9092515
r_3494: IPC synthase (PI (1-18:0, 2-16:1) ceramide-4 (C24)) | ceramide-4 (C24) [Golgi apparatus] + 1-phosphatidyl-1D-myo-inositol (1-18:0, 2-16:1) [gm] => inositol-P-ceramide D (C24) [Golgi apparatus] + diglyceride (1-18:0, 2-16:1) [gm] | several | 2.-.-.- | A0A1D8PEZ7 and O13332 | 18296751, 9092515
r_3502: IPC synthase (PI (1-18:0, 2-16:1) ceramide-4 (C26)) | ceramide-4 (C26) [Golgi apparatus] + 1-phosphatidyl-1D-myo-inositol (1-18:0, 2-16:1) [gm] => inositol-P-ceramide D (C26) [Golgi apparatus] + diglyceride (1-18:0, 2-16:1) [gm] | several | 2.-.-.- | A0A1D8PEZ7 and O13332 | 18296751, 9092515
r_3839: 1-phosphatidyl-1D-myo-inositol (1-18:0, 2-16:1) transport, ER membrane-vacuolar membrane | 1-phosphatidyl-1D-myo-inositol (1-18:0, 2-16:1) [erm] <=> 1-phosphatidyl-1D-myo-inositol (1-18:0, 2-16:1) [vm] | several | - | - | -
r_3871: 1-phosphatidyl-1D-myo-inositol (1-18:0, 2-16:1) transport, ER membrane-cell envelope | 1-phosphatidyl-1D-myo-inositol (1-18:0, 2-16:1) [erm] <=> 1-phosphatidyl-1D-myo-inositol (1-18:0, 2-16:1) [ce] | several | - | - | -
r_3931: 1-phosphatidyl-1D-myo-inositol (1-18:0, 2-16:1) transport, ER membrane-nucleus | 1-phosphatidyl-1D-myo-inositol (1-18:0, 2-16:1) [erm] <=> 1-phosphatidyl-1D-myo-inositol (1-18:0, 2-16:1) [nucleus] | several | - | - | -
r_3565: 1-phosphatidyl-1D-myo-inositol (1-18:1, 2-16:1) transport, cytoplasm-ER membrane | 1-phosphatidyl-1D-myo-inositol (1-18:1, 2-16:1) [cytosol] <=> 1-phosphatidyl-1D-myo-inositol (1-18:1, 2-16:1) [erm] | several | - | - | -
r_3808: 1-phosphatidyl-1D-myo-inositol (1-18:1, 2-16:1) transport, ER membrane-Golgi membrane | 1-phosphatidyl-1D-myo-inositol (1-18:1, 2-16:1) [erm] <=> 1-phosphatidyl-1D-myo-inositol (1-18:1, 2-16:1) [gm] | several | - | - | -
r_3431: IPC synthase (PI (1-18:1, 2-16:1) ceramide-1 (C24)) | ceramide-1 (C24) [Golgi apparatus] + 1-phosphatidyl-1D-myo-inositol (1-18:1, 2-16:1) [gm] => inositol-P-ceramide A (C24) [Golgi apparatus] + diglyceride (1-18:1, 2-16:1) [gm] | several | 2.-.-.- | A0A1D8PEZ7 and O13332 | 18296751, 9092515
r_3439: IPC synthase (PI (1-18:1, 2-16:1) ceramide-1 (C26)) | ceramide-1 (C26) [Golgi apparatus] + 1-phosphatidyl-1D-myo-inositol (1-18:1, 2-16:1) [gm] => inositol-P-ceramide A (C26) [Golgi apparatus] + diglyceride (1-18:1, 2-16:1) [gm] | several | 2.-.-.- | A0A1D8PEZ7 and O13332 | 18296751, 9092515
r_3463: IPC synthase (PI (1-18:1, 2-16:1) ceramide-2 (C24)) | ceramide-2 (C24) [Golgi apparatus] + 1-phosphatidyl-1D-myo-inositol (1-18:1, 2-16:1) [gm] => inositol-P-ceramide B (C24) [Golgi apparatus] + diglyceride (1-18:1, 2-16:1) [gm] | several | 2.-.-.- | A0A1D8PEZ7 and O13332 | 18296751, 9092515
r_3471: IPC synthase (PI (1-18:1, 2-16:1) ceramide-2 (C26)) | ceramide-2 (C26) [Golgi apparatus] + 1-phosphatidyl-1D-myo-inositol (1-18:1, 2-16:1) [gm] => inositol-P-ceramide B (C26) [Golgi apparatus] + diglyceride (1-18:1, 2-16:1) [gm] | several | 2.-.-.- | A0A1D8PEZ7 and O13332 | 18296751, 9092515
r_3495: IPC synthase (PI (1-18:1, 2-16:1) ceramide-4 (C24)) | ceramide-4 (C24) [Golgi apparatus] + 1-phosphatidyl-1D-myo-inositol (1-18:1, 2-16:1) [gm] => inositol-P-ceramide D (C24) [Golgi apparatus] + diglyceride (1-18:1, 2-16:1) [gm] | several | 2.-.-.- | A0A1D8PEZ7 and O13332 | 18296751, 9092515
r_3503: IPC synthase (PI (1-18:1, 2-16:1) ceramide-4 (C26)) | ceramide-4 (C26) [Golgi apparatus] + 1-phosphatidyl-1D-myo-inositol (1-18:1, 2-16:1) [gm] => inositol-P-ceramide D (C26) [Golgi apparatus] + diglyceride (1-18:1, 2-16:1) [gm] | several | 2.-.-.- | A0A1D8PEZ7 and O13332 | 18296751, 9092515
r_3840: 1-phosphatidyl-1D-myo-inositol (1-18:1, 2-16:1) transport, ER membrane-vacuolar membrane | 1-phosphatidyl-1D-myo-inositol (1-18:1, 2-16:1) [erm] <=> 1-phosphatidyl-1D-myo-inositol (1-18:1, 2-16:1) [vm] | several | - | - | -
r_3872: 1-phosphatidyl-1D-myo-inositol (1-18:1, 2-16:1) transport, ER membrane-cell envelope | 1-phosphatidyl-1D-myo-inositol (1-18:1, 2-16:1) [erm] <=> 1-phosphatidyl-1D-myo-inositol (1-18:1, 2-16:1) [ce] | several | - | - | -
r_3932: 1-phosphatidyl-1D-myo-inositol (1-18:1, 2-16:1) transport, ER membrane-nucleus | 1-phosphatidyl-1D-myo-inositol (1-18:1, 2-16:1) [erm] <=> 1-phosphatidyl-1D-myo-inositol (1-18:1, 2-16:1) [nucleus] | several | - | - | -
r_3566: 1-phosphatidyl-1D-myo-inositol (1-16:0, 2-18:1) transport, cytoplasm-ER membrane | 1-phosphatidyl-1D-myo-inositol (1-16:0, 2-18:1) [cytosol] <=> 1-phosphatidyl-1D-myo-inositol (1-16:0, 2-18:1) [erm] | several | - | - | -
r_3809: 1-phosphatidyl-1D-myo-inositol (1-16:0, 2-18:1) transport, ER membrane-Golgi membrane | 1-phosphatidyl-1D-myo-inositol (1-16:0, 2-18:1) [erm] <=> 1-phosphatidyl-1D-myo-inositol (1-16:0, 2-18:1) [gm] | several | - | - | -
r_3432: IPC synthase (PI (1-16:0, 2-18:1) ceramide-1 (C24)) | ceramide-1 (C24) [Golgi apparatus] + 1-phosphatidyl-1D-myo-inositol (1-16:0, 2-18:1) [gm] => inositol-P-ceramide A (C24) [Golgi apparatus] + diglyceride (1-16:0, 2-18:1) [gm] | several | 2.-.-.- | A0A1D8PEZ7 and O13332 | 18296751, 9092515
r_3440: IPC synthase (PI (1-16:0, 2-18:1) ceramide-1 (C26)) | ceramide-1 (C26) [Golgi apparatus] + 1-phosphatidyl-1D-myo-inositol (1-16:0, 2-18:1) [gm] => inositol-P-ceramide A (C26) [Golgi apparatus] + diglyceride (1-16:0, 2-18:1) [gm] | several | 2.-.-.- | A0A1D8PEZ7 and O13332 | 18296751, 9092515
r_3464: IPC synthase (PI (1-16:0, 2-18:1) ceramide-2 (C24)) | ceramide-2 (C24) [Golgi apparatus] + 1-phosphatidyl-1D-myo-inositol (1-16:0, 2-18:1) [gm] => inositol-P-ceramide B (C24) [Golgi apparatus] + diglyceride (1-16:0, 2-18:1) [gm] | several | 2.-.-.- | A0A1D8PEZ7 and O13332 | 18296751, 9092515
r_3472: IPC synthase (PI (1-16:0, 2-18:1) ceramide-2 (C26)) | ceramide-2 (C26) [Golgi apparatus] + 1-phosphatidyl-1D-myo-inositol (1-16:0, 2-18:1) [gm] => inositol-P-ceramide B (C26) [Golgi apparatus] + diglyceride (1-16:0, 2-18:1) [gm] | several | 2.-.-.- | A0A1D8PEZ7 and O13332 | 18296751, 9092515
r_3496: IPC synthase (PI (1-16:0, 2-18:1) ceramide-4 (C24)) | ceramide-4 (C24) [Golgi apparatus] + 1-phosphatidyl-1D-myo-inositol (1-16:0, 2-18:1) [gm] => inositol-P-ceramide D (C24) [Golgi apparatus] + diglyceride (1-16:0, 2-18:1) [gm] | several | 2.-.-.- | A0A1D8PEZ7 and O13332 | 18296751, 9092515
r_3504: IPC synthase (PI (1-16:0, 2-18:1) ceramide-4 (C26)) | ceramide-4 (C26) [Golgi apparatus] + 1-phosphatidyl-1D-myo-inositol (1-16:0, 2-18:1) [gm] => inositol-P-ceramide D (C26) [Golgi apparatus] + diglyceride (1-16:0, 2-18:1) [gm] | several | 2.-.-.- | A0A1D8PEZ7 and O13332 | 18296751, 9092515
r_3841: 1-phosphatidyl-1D-myo-inositol (1-16:0, 2-18:1) transport, ER membrane-vacuolar membrane | 1-phosphatidyl-1D-myo-inositol (1-16:0, 2-18:1) [erm] <=> 1-phosphatidyl-1D-myo-inositol (1-16:0, 2-18:1) [vm] | several | - | - | -
r_3873: 1-phosphatidyl-1D-myo-inositol (1-16:0, 2-18:1) transport, ER membrane-cell envelope | 1-phosphatidyl-1D-myo-inositol (1-16:0, 2-18:1) [erm] <=> 1-phosphatidyl-1D-myo-inositol (1-16:0, 2-18:1) [ce] | several | - | - | -
r_3933: 1-phosphatidyl-1D-myo-inositol (1-16:0, 2-18:1) transport, ER membrane-nucleus | 1-phosphatidyl-1D-myo-inositol (1-16:0, 2-18:1) [erm] <=> 1-phosphatidyl-1D-myo-inositol (1-16:0, 2-18:1) [nucleus] | several | - | - | -
r_3567: 1-phosphatidyl-1D-myo-inositol (1-16:1, 2-18:1) transport, cytoplasm-ER membrane | 1-phosphatidyl-1D-myo-inositol (1-16:1, 2-18:1) [cytosol] <=> 1-phosphatidyl-1D-myo-inositol (1-16:1, 2-18:1) [erm] | several | - | - | -
r_3810: 1-phosphatidyl-1D-myo-inositol (1-16:1, 2-18:1) transport, ER membrane-Golgi membrane | 1-phosphatidyl-1D-myo-inositol (1-16:1, 2-18:1) [erm] <=> 1-phosphatidyl-1D-myo-inositol (1-16:1, 2-18:1) [gm] | several | - | - | -
r_3433: IPC synthase (PI (1-16:1, 2-18:1) ceramide-1 (C24)) | ceramide-1 (C24) [Golgi apparatus] + 1-phosphatidyl-1D-myo-inositol (1-16:1, 2-18:1) [gm] => inositol-P-ceramide A (C24) [Golgi apparatus] + diglyceride (1-16:1, 2-18:1) [gm] | several | 2.-.-.- | A0A1D8PEZ7 and O13332 | 18296751, 9092515
r_3441: IPC synthase (PI (1-16:1, 2-18:1) ceramide-1 (C26)) | ceramide-1 (C26) [Golgi apparatus] + 1-phosphatidyl-1D-myo-inositol (1-16:1, 2-18:1) [gm] => inositol-P-ceramide A (C26) [Golgi apparatus] + diglyceride (1-16:1, 2-18:1) [gm] | several | 2.-.-.- | A0A1D8PEZ7 and O13332 | 18296751, 9092515
r_3465: IPC synthase (PI (1-16:1, 2-18:1) ceramide-2 (C24)) | ceramide-2 (C24) [Golgi apparatus] + 1-phosphatidyl-1D-myo-inositol (1-16:1, 2-18:1) [gm] => inositol-P-ceramide B (C24) [Golgi apparatus] + diglyceride (1-16:1, 2-18:1) [gm] | several | 2.-.-.- | A0A1D8PEZ7 and O13332 | 18296751, 9092515
r_3473: IPC synthase (PI (1-16:1, 2-18:1) ceramide-2 (C26)) | ceramide-2 (C26) [Golgi apparatus] + 1-phosphatidyl-1D-myo-inositol (1-16:1, 2-18:1) [gm] => inositol-P-ceramide B (C26) [Golgi apparatus] + diglyceride (1-16:1, 2-18:1) [gm] | several | 2.-.-.- | A0A1D8PEZ7 and O13332 | 18296751, 9092515
r_3497: IPC synthase (PI (1-16:1, 2-18:1) ceramide-4 (C24)) | ceramide-4 (C24) [Golgi apparatus] + 1-phosphatidyl-1D-myo-inositol (1-16:1, 2-18:1) [gm] => inositol-P-ceramide D (C24) [Golgi apparatus] + diglyceride (1-16:1, 2-18:1) [gm] | several | 2.-.-.- | A0A1D8PEZ7 and O13332 | 18296751, 9092515
r_3505: IPC synthase (PI (1-16:1, 2-18:1) ceramide-4 (C26)) | ceramide-4 (C26) [Golgi apparatus] + 1-phosphatidyl-1D-myo-inositol (1-16:1, 2-18:1) [gm] => inositol-P-ceramide D (C26) [Golgi apparatus] + diglyceride (1-16:1, 2-18:1) [gm] | several | 2.-.-.- | A0A1D8PEZ7 and O13332 | 18296751, 9092515
r_3842: 1-phosphatidyl-1D-myo-inositol (1-16:1, 2-18:1) transport, ER membrane-vacuolar membrane | 1-phosphatidyl-1D-myo-inositol (1-16:1, 2-18:1) [erm] <=> 1-phosphatidyl-1D-myo-inositol (1-16:1, 2-18:1) [vm] | several | - | - | -
r_3874: 1-phosphatidyl-1D-myo-inositol (1-16:1, 2-18:1) transport, ER membrane-cell envelope | 1-phosphatidyl-1D-myo-inositol (1-16:1, 2-18:1) [erm] <=> 1-phosphatidyl-1D-myo-inositol (1-16:1, 2-18:1) [ce] | several | - | - | -
r_3934: 1-phosphatidyl-1D-myo-inositol (1-16:1, 2-18:1) transport, ER membrane-nucleus | 1-phosphatidyl-1D-myo-inositol (1-16:1, 2-18:1) [erm] <=> 1-phosphatidyl-1D-myo-inositol (1-16:1, 2-18:1) [nucleus] | several | - | - | -
r_3568: 1-phosphatidyl-1D-myo-inositol (1-18:0, 2-18:1) transport, cytoplasm-ER membrane | 1-phosphatidyl-1D-myo-inositol (1-18:0, 2-18:1) [cytosol] <=> 1-phosphatidyl-1D-myo-inositol (1-18:0, 2-18:1) [erm] | several | - | - | -
r_3811: 1-phosphatidyl-1D-myo-inositol (1-18:0, 2-18:1) transport, ER membrane-Golgi membrane | 1-phosphatidyl-1D-myo-inositol (1-18:0, 2-18:1) [erm] <=> 1-phosphatidyl-1D-myo-inositol (1-18:0, 2-18:1) [gm] | several | - | - | -
r_3434: IPC synthase (PI (1-18:0, 2-18:1) ceramide-1 (C24)) | ceramide-1 (C24) [Golgi apparatus] + 1-phosphatidyl-1D-myo-inositol (1-18:0, 2-18:1) [gm] => inositol-P-ceramide A (C24) [Golgi apparatus] + diglyceride (1-18:0, 2-18:1) [gm] | several | 2.-.-.- | A0A1D8PEZ7 and O13332 | 18296751, 9092515
r_3442: IPC synthase (PI (1-18:0, 2-18:1) ceramide-1 (C26)) | ceramide-1 (C26) [Golgi apparatus] + 1-phosphatidyl-1D-myo-inositol (1-18:0, 2-18:1) [gm] => inositol-P-ceramide A (C26) [Golgi apparatus] + diglyceride (1-18:0, 2-18:1) [gm] | several | 2.-.-.- | A0A1D8PEZ7 and O13332 | 18296751, 9092515
r_3466: IPC synthase (PI (1-18:0, 2-18:1) ceramide-2 (C24)) | ceramide-2 (C24) [Golgi apparatus] + 1-phosphatidyl-1D-myo-inositol (1-18:0, 2-18:1) [gm] => inositol-P-ceramide B (C24) [Golgi apparatus] + diglyceride (1-18:0, 2-18:1) [gm] | several | 2.-.-.- | A0A1D8PEZ7 and O13332 | 18296751, 9092515
r_3474: IPC synthase (PI (1-18:0, 2-18:1) ceramide-2 (C26)) | ceramide-2 (C26) [Golgi apparatus] + 1-phosphatidyl-1D-myo-inositol (1-18:0, 2-18:1) [gm] => inositol-P-ceramide B (C26) [Golgi apparatus] + diglyceride (1-18:0, 2-18:1) [gm] | several | 2.-.-.- | A0A1D8PEZ7 and O13332 | 18296751, 9092515
r_3498: IPC synthase (PI (1-18:0, 2-18:1) ceramide-4 (C24)) | ceramide-4 (C24) [Golgi apparatus] + 1-phosphatidyl-1D-myo-inositol (1-18:0, 2-18:1) [gm] => inositol-P-ceramide D (C24) [Golgi apparatus] + diglyceride (1-18:0, 2-18:1) [gm] | several | 2.-.-.- | A0A1D8PEZ7 and O13332 | 18296751, 9092515
r_3506: IPC synthase (PI (1-18:0, 2-18:1) ceramide-4 (C26)) | ceramide-4 (C26) [Golgi apparatus] + 1-phosphatidyl-1D-myo-inositol (1-18:0, 2-18:1) [gm] => inositol-P-ceramide D (C26) [Golgi apparatus] + diglyceride (1-18:0, 2-18:1) [gm] | several | 2.-.-.- | A0A1D8PEZ7 and O13332 | 18296751, 9092515
r_3843: 1-phosphatidyl-1D-myo-inositol (1-18:0, 2-18:1) transport, ER membrane-vacuolar membrane | 1-phosphatidyl-1D-myo-inositol (1-18:0, 2-18:1) [erm] <=> 1-phosphatidyl-1D-myo-inositol (1-18:0, 2-18:1) [vm] | several | - | - | -
r_3875: 1-phosphatidyl-1D-myo-inositol (1-18:0, 2-18:1) transport, ER membrane-cell envelope | 1-phosphatidyl-1D-myo-inositol (1-18:0, 2-18:1) [erm] <=> 1-phosphatidyl-1D-myo-inositol (1-18:0, 2-18:1) [ce] | several | - | - | -
r_3935: 1-phosphatidyl-1D-myo-inositol (1-18:0, 2-18:1) transport, ER membrane-nucleus | 1-phosphatidyl-1D-myo-inositol (1-18:0, 2-18:1) [erm] <=> 1-phosphatidyl-1D-myo-inositol (1-18:0, 2-18:1) [nucleus] | several | - | - | -
r_3569: 1-phosphatidyl-1D-myo-inositol (1-18:1, 2-18:1) transport, cytoplasm-ER membrane | 1-phosphatidyl-1D-myo-inositol (1-18:1, 2-18:1) [cytosol] <=> 1-phosphatidyl-1D-myo-inositol (1-18:1, 2-18:1) [erm] | several | - | - | -
r_3812: 1-phosphatidyl-1D-myo-inositol (1-18:1, 2-18:1) transport, ER membrane-Golgi membrane | 1-phosphatidyl-1D-myo-inositol (1-18:1, 2-18:1) [erm] <=> 1-phosphatidyl-1D-myo-inositol (1-18:1, 2-18:1) [gm] | several | - | - | -
r_3435: IPC synthase (PI (1-18:1, 2-18:1) ceramide-1 (C24)) | ceramide-1 (C24) [Golgi apparatus] + 1-phosphatidyl-1D-myo-inositol (1-18:1, 2-18:1) [gm] => diglyceride (1-18:1, 2-18:1) [gm] + inositol-P-ceramide A (C24) [Golgi apparatus] | several | 2.-.-.- | A0A1D8PEZ7 and O13332 | 18296751, 9092515
r_3443: IPC synthase (PI (1-18:1, 2-18:1) ceramide-1 (C26)) | ceramide-1 (C26) [Golgi apparatus] + 1-phosphatidyl-1D-myo-inositol (1-18:1, 2-18:1) [gm] => diglyceride (1-18:1, 2-18:1) [gm] + inositol-P-ceramide A (C26) [Golgi apparatus] | several | 2.-.-.- | A0A1D8PEZ7 and O13332 | 18296751, 9092515
r_3467: IPC synthase (PI (1-18:1, 2-18:1) ceramide-2 (C24)) | ceramide-2 (C24) [Golgi apparatus] + 1-phosphatidyl-1D-myo-inositol (1-18:1, 2-18:1) [gm] => diglyceride (1-18:1, 2-18:1) [gm] + inositol-P-ceramide B (C24) [Golgi apparatus] | several | 2.-.-.- | A0A1D8PEZ7 and O13332 | 18296751, 9092515
r_3475: IPC synthase (PI (1-18:1, 2-18:1) ceramide-2 (C26)) | ceramide-2 (C26) [Golgi apparatus] + 1-phosphatidyl-1D-myo-inositol (1-18:1, 2-18:1) [gm] => diglyceride (1-18:1, 2-18:1) [gm] + inositol-P-ceramide B (C26) [Golgi apparatus] | several | 2.-.-.- | A0A1D8PEZ7 and O13332 | 18296751, 9092515
r_3499: IPC synthase (PI (1-18:1, 2-18:1) ceramide-4 (C24)) | ceramide-4 (C24) [Golgi apparatus] + 1-phosphatidyl-1D-myo-inositol (1-18:1, 2-18:1) [gm] => diglyceride (1-18:1, 2-18:1) [gm] + inositol-P-ceramide D (C24) [Golgi apparatus] | several | 2.-.-.- | A0A1D8PEZ7 and O13332 | 18296751, 9092515
r_3507: IPC synthase (PI (1-18:1, 2-18:1) ceramide-4 (C26)) | ceramide-4 (C26) [Golgi apparatus] + 1-phosphatidyl-1D-myo-inositol (1-18:1, 2-18:1) [gm] => diglyceride (1-18:1, 2-18:1) [gm] + inositol-P-ceramide D (C26) [Golgi apparatus] | several | 2.-.-.- | A0A1D8PEZ7 and O13332 | 18296751, 9092515
r_3844: 1-phosphatidyl-1D-myo-inositol (1-18:1, 2-18:1) transport, ER membrane-vacuolar membrane | 1-phosphatidyl-1D-myo-inositol (1-18:1, 2-18:1) [erm] <=> 1-phosphatidyl-1D-myo-inositol (1-18:1, 2-18:1) [vm] | several | - | - | -
r_3876: 1-phosphatidyl-1D-myo-inositol (1-18:1, 2-18:1) transport, ER membrane-cell envelope | 1-phosphatidyl-1D-myo-inositol (1-18:1, 2-18:1) [erm] <=> 1-phosphatidyl-1D-myo-inositol (1-18:1, 2-18:1) [ce] | several | - | - | -
r_3936: 1-phosphatidyl-1D-myo-inositol (1-18:1, 2-18:1) transport, ER membrane-nucleus | 1-phosphatidyl-1D-myo-inositol (1-18:1, 2-18:1) [erm] <=> 1-phosphatidyl-1D-myo-inositol (1-18:1, 2-18:1) [nucleus] | several | - | - | -
r_3570: sn-glycero-3-phosphocholine transport, ER membrane-cytoplasm | sn-glycero-3-phosphocholine [erm] <=> sn-glycero-3-phosphocholine [cytosol] | several | - | - | -
r_3606: sn-glycero-3-phosphocholine transport, cell envelope-cytoplasm | sn-glycero-3-phosphocholine [ce] <=> sn-glycero-3-phosphocholine [cytosol] | several | - | A0A1D8PN14 or Q5A1L6 or Q59Q30 or A0A1D8PN12 | -
r_3575: lauroyl-CoA transport, cytoplasm-lipid particle | lauroyl-CoA [cytosol] <=> lauroyl-CoA [lp] | several | - | - | -
r_3576: myristoyl-CoA transport, cytoplasm-lipid particle | myristoyl-CoA [cytosol] <=> myristoyl-CoA [lp] | several | - | - | -